Cardiolipin Biosynthesis CL(16:1(9Z)/22:5(7Z,10Z,13Z,16Z,19Z)/16:0/18:0) (SMP0211522)

Organism: Homo sapiens
Category: Metabolite Pathway / Metabolic

Description:
Cardiolipin (CL) is an important component of the inner mitochondrial membrane where it constitutes about 20% of the total lipid composition. It is essential for the optimal function of numerous enzymes that are involved in mitochondrial energy metabolism (Wikipedia). Cardiolipin biosynthesis occurs mainly in the mitochondria, but there also exists an alternative synthesis route for CDP-diacylglycerol that takes place in the endoplasmic reticulum. This second route may supplement this pathway. All membrane-localized enzymes are coloured dark green in the image. First, dihydroxyacetone phosphate (or glycerone phosphate) from glycolysis is used by the cytosolic enzyme glycerol-3-phosphate dehydrogenase [NAD(+)] to synthesize sn-glycerol 3-phosphate. Second, the mitochondrial outer membrane enzyme glycerol-3-phosphate acyltransferase esterifies an acyl-group to the sn-1 position of sn-glycerol 3-phosphate to form 1-acyl-sn-glycerol 3-phosphate (lysophosphatidic acid or LPA). Third, the enzyme 1-acyl-sn-glycerol-3-phosphate acyltransferase converts LPA into phosphatidic acid (PA or 1,2-diacyl-sn-glycerol 3-phosphate) by esterifying an acyl-group to the sn-2 position of the glycerol backbone. PA is then transferred to the inner mitochondrial membrane to continue cardiolipin synthesis. Fourth, magnesium-dependent phosphatidate cytidylyltransferase catalyzes the conversion of PA into CDP-diacylglycerol. Fifth, CDP-diacylglycerol--glycerol-3-phosphate 3-phosphatidyltransferase synthesizes phosphatidylglycerophosphate (PGP). Sixth, phosphatidylglycerophosphatase and protein-tyrosine phosphatase dephosphorylates PGP to form phosphatidylglycerol (PG). Last, cardiolipin synthase catalyzes the synthesis of cardiolipin by transferring a phosphatidyl group from a second CDP-diacylglycerol to PG. It requires a divalent metal cation cofactor.

Reactions among these elements:
1. Dihydroxyacetone phosphate + NADH => Glycerol 3-phosphate + NAD; catalyst: Glycerol-3-phosphate dehydrogenase [NAD(+)], cytoplasmic (GPD1)
2. LysoPA(16:1(9Z)/0:0) + Clupanodonoyl-CoA => PA(16:1(9Z)/22:5(7Z,10Z,13Z,16Z,19Z)) + Coenzyme A; catalyst: 1-Acyl-sn-glycerol-3-phosphate acyltransferase epsilon (AGPAT5)
3. Cytidine triphosphate + PA(16:1(9Z)/22:5(7Z,10Z,13Z,16Z,19Z)) => Pyrophosphate + CDP-DG(16:1(9Z)/22:5(7Z,10Z,13Z,16Z,19Z)); catalyst: Phosphatidate cytidylyltransferase 2 (CDS2)
4. CDP-DG(16:1(9Z)/22:5(7Z,10Z,13Z,16Z,19Z)) + Glycerol 3-phosphate => PGP(16:1(9Z)/22:5(7Z,10Z,13Z,16Z,19Z)) + Cytidine monophosphate; catalyst: CDP-diacylglycerol--glycerol-3-phosphate 3-phosphatidyltransferase, mitochondrial (PGS1)

Proteins:
Glycerol-3-phosphate dehydrogenase [NAD(+)], cytoplasmic (GPD1, P21695); 1-Acyl-sn-glycerol-3-phosphate acyltransferase epsilon (AGPAT5, Q9NUQ2); Phosphatidate cytidylyltransferase 2 (CDS2, O95674); CDP-diacylglycerol--glycerol-3-phosphate 3-phosphatidyltransferase, mitochondrial (PGS1, Q32NB8); Phosphatidylglycerophosphatase and protein-tyrosine phosphatase 1 (PTPMT1, Q8WUK0); Cardiolipin synthase (CRLS1, Q9UJA2); Glycerol-3-phosphate acyltransferase

Genes in the diagram:
GPAM

Metabolites:
CDP-DG(16:0/18:0); CDP-DG(16:1(9Z)/22:5(7Z,10Z,13Z,16Z,19Z)); Clupanodonoyl-CoA; Coenzyme A; Cytidine monophosphate; Cytidine triphosphate; Dihydroxyacetone phosphate; Glycerol 3-phosphate; Hydrogen Ion; LysoPA(16:1(9Z)/0:0); NAD; NADH; PA(16:1(9Z)/22:5(7Z,10Z,13Z,16Z,19Z)); PG(16:0/16:0); PGP(16:1(9Z)/22:5(7Z,10Z,13Z,16Z,19Z)); Phosphate; Pyrophosphate; Water

References:
PMID 16678169, PMID 21173190, PMID 22409430, PMID 16460752, PMID 24549054, PMID 7772607, PMID 14702039, PMID 17974005